Pyrimidine synthesis in Bacillus atrophaeus BACI051 N
Subsystem of AGORA2 Bacillus atrophaeus BACI051 N, a genome-scale metabolic model of Bacillus atrophaeus BACI051 N, version 2.01. It holds 21 reactions and 17 genes.

1. Carbamoyl-Phosphate Synthase (Glutamine-Hydrolysing), EC 6.3.5.5
   2 ATP + L-glutamine + H2O + Bicarbonate -> 2 ADP + Carbamoyl phosphate + L-glutamate + 2 H+ + phosphate  (cytosol)
   Genes: 876283.3.263_4.peg or 876283.3.264_1.peg or 876283.3.550_1.peg or 876283.3.551_4.peg

2. aspartate carbamoyltransferase, EC 2.1.3.2
   L-aspartate + Carbamoyl phosphate -> N-Carbamoyl-L-aspartate + H+ + phosphate  (cytosol)
   Genes: 876283.3.261_5.peg

3. Dihydroorotase, EC 3.5.2.3
   (S)-dihydroorotate + H2O <-> N-Carbamoyl-L-aspartate + H+  (cytosol)
   Genes: 876283.3.262_6.peg

4. CTP Synthase (Glutamine), EC 6.3.4.2
   ATP + L-glutamine + H2O + UTP -> ADP + CTP + L-glutamate + 2 H+ + phosphate  (cytosol)
   Genes: 876283.3.2782_19.peg

5. Orotidine-5-phosphate pyrophosphate phosphoribosyltransferase, EC 2.4.2.10
   Orotate + 5-Phospho-alpha-D-ribose 1-diphosphate -> Orotidine 5-phosphate + Diphosphate  (cytosol)
   Genes: 876283.3.268_13.peg

6. Orotidine-5-Phosphate Decarboxylase, EC 4.1.1.23
   H+ + Orotidine 5-phosphate -> CO2 + UMP  (cytosol)
   Genes: 876283.3.267_14.peg

7. Uridine Kinase (ATP:Uridine), EC 2.7.1.213, 2.7.1.48
   ATP + Uridine -> ADP + H+ + UMP  (cytosol)
   Genes: BAC51N_RS15525 or udk [WP_003325330.1]

8. cytidine kinase (dCTP:Cytidine), EC 2.7.1.48
   Cytidine + dCTP -> CMP + dCDP + H+  (cytosol)
   Genes: BAC51N_RS15525

9. cytidine kinase (dUTP:Cytidine), EC 2.7.1.48
   Cytidine + dUTP -> CMP + dUDP + H+  (cytosol)
   Genes: BAC51N_RS15525

10. cytidine kinase (dATP:Cytidine), EC 2.7.1.48
   Cytidine + dATP -> CMP + dADP + H+  (cytosol)
   Genes: BAC51N_RS15525

11. cytidine kinase (dGTP:Cytidine), EC 2.7.1.48
   Cytidine + dGTP -> CMP + dGDP + H+  (cytosol)
   Genes: BAC51N_RS15525

12. cytidine kinase (dTTP:Cytidine), EC 2.7.1.48
   Cytidine + dTTP -> CMP + dTDP + H+  (cytosol)
   Genes: BAC51N_RS15525

13. uridine kinase (GTP:Uridine), EC 2.7.1.48
   GTP + Uridine -> GDP + H+ + UMP  (cytosol)
   Genes: BAC51N_RS15525 or udk [WP_003325330.1]

14. uridine kinase (ITP:Uridine), EC 2.7.1.48
   ITP(3-) + Uridine -> H+ + IDP(3-) + UMP  (cytosol)
   Genes: BAC51N_RS15525 or udk [WP_003325330.1]

15. uridine kinase (UTP:Uridine), EC 2.7.1.48
   Uridine + UTP -> H+ + UDP + UMP  (cytosol)
   Genes: BAC51N_RS15525

16. uridine kinase (dCTP:Uridine), EC 2.7.1.48
   dCTP + Uridine -> dCDP + H+ + UMP  (cytosol)
   Genes: BAC51N_RS15525

17. uridine kinase (dUTP:Uridine), EC 2.7.1.48
   dUTP + Uridine -> dUDP + H+ + UMP  (cytosol)
   Genes: BAC51N_RS15525

18. uridine kinase (dATP:Uridine), EC 2.7.1.48
   dATP + Uridine -> dADP + H+ + UMP  (cytosol)
   Genes: BAC51N_RS15525

19. uridine kinase (dGTP:Uridine), EC 2.7.1.48
   dGTP + Uridine -> dGDP + H+ + UMP  (cytosol)
   Genes: BAC51N_RS15525

20. uridine kinase (dTTP:Uridine), EC 2.7.1.48
   dTTP + Uridine -> dTDP + H+ + UMP  (cytosol)
   Genes: BAC51N_RS15525

21. yUMP synthetase, EC 4.2.1.70
   alpha-D-Ribose 5-phosphate + uracil <-> H2O + Pseudouridine 5-phosphate  (cytosol)
   Genes: (BAC51N_RS19690 and BAC51N_RS01840) or ((BAC51N_RS08320 or rluB [WP_004429689.1]) and unknown genes and BAC51N_RS20425 and BAC51N_RS01235)